One subsystem of Enterobacter-Hormaechei (paromita98/RECONSTRUCTION-OF-GENOME-SCALE-METABOLIC-MODEL), a genome-scale metabolic model of Enterobacter hormaechei: 57 reactions and 23 genes.

1. (S)-malate:NAD+ oxidoreductase, EC 1.1.1.37
   NAD + L-Malate <=> H+ + NADH + Oxaloacetate  (cytosol)
   Genes: NZ_CP035385_1_4297730_4296855

2. (S)-malate hydro-lyase (fumarate-forming), EC 4.2.1.2
   L-Malate <=> H2O + Fumarate  (cytosol)
   Genes: NZ_CP035385_1_2106997_2108640 or NZ_CP035385_1_2108826_2110217 or NZ_CP035385_1_3006524_3008161 or NZ_CP035385_1_397660_396227

3. fumarate reductase, EC 1.3.5.1
   Fumarate + Menaquinol 8 => Succinate + Menaquinone 8  (cytosol)
   Genes: (NZ_CP035385_1_1320998_1322761 or NZ_CP035385_1_1322780_1323493 or NZ_CP035385_1_413145_411496) and NZ_CP035385_1_410719_410327

4. Succinate:CoA ligase (ADP-forming), EC 6.2.1.5
   ATP + CoA + Succinate <=> Phosphate + ADP + Succinyl-CoA  (cytosol)
   Genes: NZ_CP035385_1_1327880_1329043 and NZ_CP035385_1_1329046_1329912

5. succinate dehydrogenase (menaquinol 7:0 proton), EC 1.3.5.1
   Fumarate [cytosol] + mql7 [extracellular space] <=> Succinate [cytosol] + Menaquinone 7 [extracellular space]
   Genes: (NZ_CP035385_1_1320998_1322761 or NZ_CP035385_1_1322780_1323493 or NZ_CP035385_1_413145_411496) and NZ_CP035385_1_410719_410327

6. fumarate reductase, EC 1.3.5.1
   Fumarate + 2-Demethylmenaquinol 8 => Succinate + 2-Demethylmenaquinone 8  (cytosol)
   Genes: (NZ_CP035385_1_1320998_1322761 or NZ_CP035385_1_1322780_1323493 or NZ_CP035385_1_413145_411496) and NZ_CP035385_1_410719_410327

7. fumarate reductase, EC 1.3.5.1, 1.3.5.4
   Fumarate + Menaquinol6 => Succinate + Menaquinone6  (cytosol)
   Genes: (NZ_CP035385_1_1320998_1322761 or NZ_CP035385_1_1322780_1323493 or NZ_CP035385_1_413145_411496) and NZ_CP035385_1_410719_410327

8. succinate dehydrogenase (methylmenaquinol 7: 0proton), EC 1.3.5.1
   Fumarate [cytosol] + methymenaquinol 7 [extracellular space] => Succinate [cytosol] + methylmenaquinone 7 [extracellular space]
   Genes: (NZ_CP035385_1_1320998_1322761 or NZ_CP035385_1_1322780_1323493 or NZ_CP035385_1_413145_411496) and NZ_CP035385_1_410719_410327

9. (S)-3-Hydroxybutanoyl-CoA:NAD+ oxidoreductase, EC 1.1.1.35
   NAD + (S)-3-Hydroxybutyryl-CoA <=> H+ + NADH + Acetoacetyl-CoA  (cytosol)
   Genes: NZ_CP035385_1_3338516_3336381 or NZ_CP035385_1_4609742_4611928

10. Acetyl-CoA:acetyl-CoA C-acetyltransferase, EC 2.3.1.16, 2.3.1.9
   2 Acetyl-CoA <=> CoA + Acetoacetyl-CoA  (cytosol)
   Genes: NZ_CP035385_1_2227434_2228636 or NZ_CP035385_1_3339826_3338519 or NZ_CP035385_1_3798808_3797645 or NZ_CP035385_1_45857_47017 or NZ_CP035385_1_4611941_4613101

11. Itaconate:CoA ligase (ADP-forming), EC 6.2.1.5
   H+ + ATP + CoA + Itaconate <=> Phosphate + ADP + Itaconyl-CoA  (cytosol)
   Genes: NZ_CP035385_1_1327880_1329043 and NZ_CP035385_1_1329046_1329912

12. 3-Hydroxypropionyl-CoA hydro-lyase, EC 4.2.1.17
   3-Hydroxypropanoyl-CoA <=> H2O + Acrylyl-CoA  (cytosol)
   Genes: NZ_CP035385_1_3338516_3336381 or NZ_CP035385_1_4609742_4611928

13. 3-Hydroxyisopentyl-CoA hydro-lyase, EC 4.2.1.17
   3-Hydroxyisovaleryl-CoA <=> H2O + H+ + Dimethylacryloyl-CoA  (cytosol)
   Genes: NZ_CP035385_1_3338516_3336381 or NZ_CP035385_1_4609742_4611928

14. (S)-3-Hydroxydodecanoyl-CoA hydro-lyase, EC 4.2.1.17
   (S)-3-Hydroxydodecanoyl-CoA <=> H2O + (2E)-Dodecenoyl-CoA  (cytosol)
   Genes: NZ_CP035385_1_3338516_3336381 or NZ_CP035385_1_4609742_4611928

15. (2S,3S)-3-Hydroxy-2-methylbutanoyl-CoA hydro-liase, EC 4.2.1.17
   2-methyl-3-hydroxy-butyryl-CoA <=> H2O + Tiglyl-CoA  (cytosol)
   Genes: NZ_CP035385_1_3338516_3336381 or NZ_CP035385_1_4609742_4611928

16. Enoyl-CoA-hydratase-1, EC 4.2.1.17
   H2O + H+ + Tiglyl-CoA <=> 3-Hydroxy-2-methyl-butyryl-CoA  (cytosol)
   Genes: NZ_CP035385_1_3338516_3336381 or NZ_CP035385_1_4609742_4611928

17. (S)-3-Hydroxyisobutyryl-CoA hydro-lyase, EC 4.2.1.17
   H2O + Methacrylyl-CoA <=> (S)-3-Hydroxyisobutyryl-CoA  (cytosol)
   Genes: NZ_CP035385_1_3338516_3336381 or NZ_CP035385_1_4609742_4611928

18. (S)-3-Hydroxyhexadecanoyl-CoA:NAD+ oxidoreductase, EC 1.1.1.35
   NAD + (S)-3-Hydroxyhexadecanoyl-CoA <=> H+ + NADH + 3-Oxopalmitoyl-CoA  (cytosol)
   Genes: NZ_CP035385_1_3338516_3336381 or NZ_CP035385_1_4609742_4611928

19. (S)-3-Hydroxyhexadecanoyl-CoA hydro-lyase, EC 4.2.1.17
   (S)-3-Hydroxyhexadecanoyl-CoA <=> H2O + (2E)-Hexadecenoyl-CoA  (cytosol)
   Genes: NZ_CP035385_1_3338516_3336381 or NZ_CP035385_1_4609742_4611928

20. (S)-3-Hydroxydodecanoyl-CoA:NAD+ oxidoreductase, EC 1.1.1.35
   NAD + (S)-3-Hydroxydodecanoyl-CoA <=> H+ + NADH + 3-Oxododecanoyl-CoA  (cytosol)
   Genes: NZ_CP035385_1_3338516_3336381 or NZ_CP035385_1_4609742_4611928

21. (S)-Hydroxydecanoyl-CoA:NAD+ oxidoreductase, EC 1.1.1.35
   NAD + (S)-Hydroxydecanoyl-CoA <=> H+ + NADH + 3-Oxodecanoyl-CoA  (cytosol)
   Genes: NZ_CP035385_1_3338516_3336381 or NZ_CP035385_1_4609742_4611928

22. (S)-Hydroxydecanoyl-CoA hydro-lyase, EC 4.2.1.17
   (S)-Hydroxydecanoyl-CoA <=> H2O + (2E)-Decenoyl-CoA  (cytosol)
   Genes: NZ_CP035385_1_3338516_3336381 or NZ_CP035385_1_4609742_4611928

23. (S)-Hydroxyoctanoyl-CoA:NAD+ oxidoreductase, EC 1.1.1.35
   NAD + (S)-Hydroxyoctanoyl-CoA <=> H+ + NADH + 3-Oxooctanoyl-CoA  (cytosol)
   Genes: NZ_CP035385_1_3338516_3336381 or NZ_CP035385_1_4609742_4611928

24. (S)-Hydroxyoctanoyl-CoA hydro-lyase, EC 4.2.1.17
   (S)-Hydroxyoctanoyl-CoA <=> H2O + (2E)-Octenoyl-CoA  (cytosol)
   Genes: NZ_CP035385_1_3338516_3336381 or NZ_CP035385_1_4609742_4611928

25. (S)-Hydroxyhexanoyl-CoA:NAD+ oxidoreductase, EC 1.1.1.35
   NAD + (S)-Hydroxyhexanoyl-CoA <=> H+ + NADH + 3-Oxohexanoyl-CoA  (cytosol)
   Genes: NZ_CP035385_1_3338516_3336381 or NZ_CP035385_1_4609742_4611928

26. butanoyl-CoA:acetyl-CoA C-butanoyltransferase, EC 2.3.1.16, 2.3.1.9
   Acetyl-CoA + Butyryl-CoA <=> CoA + 3-Oxohexanoyl-CoA  (cytosol)
   Genes: NZ_CP035385_1_2227437_2228636 or NZ_CP035385_1_3798799_3797633

27. (S)-Hydroxyhexanoyl-CoA hydro-lyase, EC 4.2.1.17
   (S)-Hydroxyhexanoyl-CoA <=> H2O + (2E)-Hexenoyl-CoA  (cytosol)
   Genes: NZ_CP035385_1_3338516_3336381 or NZ_CP035385_1_4609742_4611928

28. 3alpha,7alpha,24-trihydroxy-5beta-cholestanoyl-CoA:NAD+ oxidoreductase, EC 1.1.1.35
   NAD + 3alpha,7alpha,24-Trihydroxy-5beta-cholestanoyl-CoA <=> H+ + NADH + 3alpha,7alpha-Dihydroxy-5beta-24-oxocholestanoyl-CoA  (cytosol)
   Genes: NZ_CP035385_1_3338516_3336381 or NZ_CP035385_1_4609742_4611928

29. 3alpha,7alpha,12alpha,24-tetrahydroxy-5beta-cholestanoyl-CoA:NAD+ oxidoreductase, EC 1.1.1.35
   NAD + 3alpha,7alpha,12alpha,24-Tetrahydroxy-5beta-cholestanoyl-CoA <=> H+ + NADH + 3alpha,7alpha,12alpha-Trihydroxy-5beta-24-oxocholestanoyl-CoA  (cytosol)
   Genes: NZ_CP035385_1_3338516_3336381 or NZ_CP035385_1_4609742_4611928

30. 3alpha,7alpha,12alpha,24-tetrahydroxy-5beta-cholestanoyl-CoA:NAD+ oxidoreductase, EC 1.1.1.35
   NAD + (24R,25R)-3alpha,7alpha,12alpha,24-Tetrahydroxy-5beta-cholestan-26- oyl-CoA <=> H+ + NADH + 3alpha,7alpha,12alpha-Trihydroxy-5beta-24-oxocholestanoyl-CoA  (cytosol)
   Genes: NZ_CP035385_1_3338516_3336381 or NZ_CP035385_1_4609742_4611928

31. (3S)-3-Hydroxyacyl-CoA:NAD+ oxidoreductase, EC 1.1.1.35
   NAD + (Hydroxymethylphenyl)succinyl-CoA <=> H+ + NADH + Benzoylsuccinyl-CoA  (cytosol)
   Genes: NZ_CP035385_1_3338516_3336381 or NZ_CP035385_1_4609742_4611928

32. cis-2-Methyl-5-isopropylhexa-2,5-dienoyl-CoA hydro-lyase, EC 4.2.1.17
   H2O + cis-2-Methyl-5-isopropylhexa-2,5-dienoyl-CoA <=> 3-Hydroxy-2,6-dimethyl-5-methylene-heptanoyl-CoA  (cytosol)
   Genes: NZ_CP035385_1_3338516_3336381 or NZ_CP035385_1_4609742_4611928

33. trans-2-Methyl-5-isopropylhexa-2,5-dienoyl-CoA hydro-lyase, EC 4.2.1.17
   H2O + trans-2-Methyl-5-isopropylhexa-2,5-dienoyl-CoA <=> 3-Hydroxy-2,6-dimethyl-5-methylene-heptanoyl-CoA  (cytosol)
   Genes: NZ_CP035385_1_3338516_3336381 or NZ_CP035385_1_4609742_4611928

34. (S)-3-hydroxyacyl-CoA:NAD+ oxidoreductase, EC 1.1.1.35
   H+ + NADH + 3-Oxoadipyl-CoA => NAD + (3S)-3-Hydroxyadipyl-CoA  (cytosol)
   Genes: NZ_CP035385_1_3338516_3336381 or NZ_CP035385_1_4609742_4611928

35. (3S)-3-hydroxyacyl-CoA hydro-lyase, EC 4.2.1.17
   H2O + 5-Carboxy-2-pentenoyl-CoA <=> H+ + (3S)-3-Hydroxyadipyl-CoA  (cytosol)
   Genes: NZ_CP035385_1_3338516_3336381 or NZ_CP035385_1_4609742_4611928

36. (3S)-3-Hydroxyacyl-CoA:NAD+ oxidoreductase, EC 1.1.1.35
   NAD + (S)-3-Hydroxyacyl-CoA <=> H+ + NADH + 3-Oxoacyl-CoA  (cytosol)
   Genes: NZ_CP035385_1_3338516_3336381 or NZ_CP035385_1_4609742_4611928

37. (3S)-3-Hydroxyacyl-CoA hydro-lyase, EC 4.2.1.17
   (S)-3-Hydroxyacyl-CoA <=> H2O + trans-2-Enoyl-CoA  (cytosol)
   Genes: NZ_CP035385_1_3338516_3336381 or NZ_CP035385_1_4609742_4611928

38. (3R)-3-Hydroxyacyl-CoA hydro-lyase, EC 4.2.1.17
   (R)-3-Hydroxyacyl-CoA <=> H2O + cis-2,3-Dehydroacyl-CoA  (cytosol)
   Genes: NZ_CP035385_1_3338516_3336381 or NZ_CP035385_1_4609742_4611928

39. (S)-3-Hydroxytetradecanoyl-CoA:NAD+ oxidoreductase, EC 1.1.1.35
   H+ + NADH + 3-Oxotetradecanoyl-CoA => NAD + (S)-3-Hydroxytetradecanoyl-CoA  (cytosol)
   Genes: NZ_CP035385_1_3338516_3336381 or NZ_CP035385_1_4609742_4611928

40. (S)-3-Hydroxytetradecanoyl-CoA hydro-lyase, EC 4.2.1.17
   (S)-3-Hydroxytetradecanoyl-CoA <=> H2O + (2E)-Tetradecenoyl-CoA  (cytosol)
   Genes: NZ_CP035385_1_3338516_3336381 or NZ_CP035385_1_4609742_4611928

41. rxn07679, EC 4.2.1.17
   3-Hydroxy-OPC8-CoA <=> H2O + trans-2-Enoyl-OPC8-CoA  (cytosol)
   Genes: NZ_CP035385_1_3338516_3336381 or NZ_CP035385_1_4609742_4611928

42. rxn07680, EC 1.1.1.35
   NAD + 3-Hydroxy-OPC8-CoA <=> H+ + NADH + 3-Oxo-OPC8-CoA  (cytosol)
   Genes: NZ_CP035385_1_3338516_3336381 or NZ_CP035385_1_4609742_4611928

43. rxn07683, EC 4.2.1.17
   3-Hydroxy-OPC6-CoA <=> H2O + trans-2-Enoyl-OPC6-CoA  (cytosol)
   Genes: NZ_CP035385_1_3338516_3336381 or NZ_CP035385_1_4609742_4611928

44. rxn07684, EC 1.1.1.35
   NAD + 3-Hydroxy-OPC6-CoA <=> H+ + NADH + 3-Oxo-OPC6-CoA  (cytosol)
   Genes: NZ_CP035385_1_3338516_3336381 or NZ_CP035385_1_4609742_4611928

45. rxn07687, EC 4.2.1.17
   3-Hydroxy-OPC4-CoA <=> H2O + trans-2-Enoyl-OPC4-CoA  (cytosol)
   Genes: NZ_CP035385_1_3338516_3336381 or NZ_CP035385_1_4609742_4611928

46. rxn07688, EC 1.1.1.35
   NAD + 3-Hydroxy-OPC4-CoA <=> H+ + NADH + 3-Oxo-OPC4-CoA  (cytosol)
   Genes: NZ_CP035385_1_3338516_3336381 or NZ_CP035385_1_4609742_4611928

47. 3-hydroxy-5-methylhex-4-enoyl-CoA hydro-lyase, EC 4.2.1.17
   H2O + (2E)-5-Methylhexa-2,4-dienoyl-CoA <=> 3-Hydroxy-5-methylhex-4-enoyl-CoA  (cytosol)
   Genes: NZ_CP035385_1_3338516_3336381 or NZ_CP035385_1_4609742_4611928

48. 3-hydroxy-5-methylhex-4-enoyl-CoA:NAD+ oxidoreductase, EC 1.1.1.35
   NAD + 3-Hydroxy-5-methylhex-4-enoyl-CoA <=> H+ + NADH + 5-Methyl-3-oxo-4-hexenoyl-CoA  (cytosol)
   Genes: NZ_CP035385_1_3338516_3336381 or NZ_CP035385_1_4609742_4611928

49. 3-hydroxyacyl-CoA dehydratase (3-hydroxyoctadecanoyl-CoA), EC 4.2.1.17
   (S)-3-Hydroxyoctadecanoyl-CoA <=> H2O + (2E)-Octadecenoyl-CoA  (cytosol)
   Genes: NZ_CP035385_1_3338516_3336381 or NZ_CP035385_1_4609742_4611928

50. 3-hydroxyacyl-CoA dehydrogenase (3-oxooctadecanoyl-CoA), EC 1.1.1.35
   NAD + (S)-3-Hydroxyoctadecanoyl-CoA => H+ + NADH + 3-Oxostearoyl-CoA  (cytosol)
   Genes: NZ_CP035385_1_3338516_3336381 or NZ_CP035385_1_4609742_4611928

51. Enoyl-CoA hydratase, EC 4.2.1.17
   H2O + H+ + Methacrylyl-CoA <=> 3-Hydroxyisobutyryl-CoA  (cytosol)
   Genes: NZ_CP035385_1_3338516_3336381 or NZ_CP035385_1_4609742_4611928

52. 3-Hydroxy-2-methylpropanoate:NAD+ oxidoreductase, EC 1.1.1.35
   NAD + (2R)-3-hydroxy-2-methylpropanoate <=> H+ + NADH + (2S)-2-methyl-3-oxopropanoate  (cytosol)
   Genes: NZ_CP035385_1_3338516_3336381 or NZ_CP035385_1_4609742_4611928

53. ATP:pyruvate,water phosphotransferase, EC 2.7.9.2
   H2O + Pyruvate + ATP => Phosphate + 3 H+ + AMP + Phosphoenolpyruvate  (cytosol)
   Genes: NZ_CP035385_1_1964084_1966432

54. phosphate:oxaloacetate carboxy-lyase (adding phosphate;phosphoenolpyruvate-forming), EC 4.1.1.31
   H2O + CO2 + Phosphoenolpyruvate => Phosphate + H+ + Oxaloacetate  (cytosol)
   Genes: NZ_CP035385_1_4698181_4700829

55. pyruvate ferredoxin oxidoreductase, EC 1.2.7.1
   H+ + CO2 + Acetyl-CoA + 2 Reducedferredoxin <=> Pyruvate + CoA + 2 Oxidizedferredoxin  (cytosol)
   Genes: NZ_CP035385_1_2494561_2498061

56. PDH2, EC 1.2.7.1, 1.2.7.2
   2 H+ + Pyruvate + CoA + FMN => CO2 + Acetyl-CoA + FMNH2  (cytosol)

57. 2-oxobutanoate:ferredoxin 2-oxidoreductase (CoA-propionylating), EC 1.2.7.1, 1.2.7.2
   CoA + 2-Oxobutyrate + 2 Oxidizedferredoxin => H+ + CO2 + Propionyl-CoA + 2 Reducedferredoxin  (cytosol)

Subsystem: CARBOX-HYDROX-BUT-CYC